Pyrimidine catabolism in Lactococcus garvieae 8831
Subsystem of AGORA2 Lactococcus garvieae 8831, a genome-scale metabolic model of Lactococcus garvieae 8831, version 2.01. It holds 11 reactions and 15 genes.
Reactions are grouped by the subsystem they have in other AGORA2 strains.

1. ATP:2-deoxy-5-hydroxymethylcytidine-5-diphosphate phosphotransferase (2DOHMC5DPT)
   2-Deoxy-5-hydroxymethylcytidine-5-diphosphate + ATP <-> 2-Deoxy-5-hydroxymethylcytidine-5-triphosphate + ADP  (cytoplasm)
   Genes: WP_019293349.1

2. Cytosine Deaminase (CSND), EC 3.5.4.1
   cytosine + H2O + H+ -> Ammonium + uracil  (cytoplasm)
   Genes: LG8831_RS0105925

3. Pyrimidine-Nucleoside Phosphorylase (Uracil) (PYNP2r), EC 2.4.2.2, 2.4.2.3
   phosphate + Uridine <-> alpha-D-Ribose 1-phosphate + uracil  (cytoplasm)
   Genes: LG8831_RS0103315 or WP_019293375.1

4. pyrimidine nucleoside phosphorylase cytosine (PYNP1r), EC 2.4.2.2
   cytosine + alpha-D-Ribose 1-phosphate <-> Cytidine + phosphate  (cytoplasm)
   Genes: WP_019293375.1 or LG8831_RS0103315

5. Cytidine Deaminase (CYTD), EC 3.5.4.5
   Cytidine + H2O + H+ -> Ammonium + Uridine  (cytoplasm)
   Genes: WP_019293372.1 or LG8831_RS0103300 or LG8831_RS0106240

6. dCMP deaminase irreversible (DCMPDAi)
   dCMP + H2O + H+ -> dUMP + Ammonium  (cytoplasm)
   Genes: LG8831_RS0103770 or I6G86_RS07405 [WP_004257543.1] or WP_019294013.1

7. dCTP aminohydrolase (dUMP-forming) (DCTPAH)
   dCTP + 2 H2O -> dUMP + Ammonium + Diphosphate  (cytoplasm)
   Genes: LG8831_RS0103300 or WP_019293372.1

8. Deoxycytidine Deaminase (DCYTD), EC 3.5.4.5
   Deoxycytidine + H2O + H+ -> Deoxyuridine + Ammonium  (cytoplasm)
   Genes: WP_019293372.1 or LG8831_RS0103300 or LG8831_RS0106240

9. NAD dependent dihydoorotic acid dehydrogenase (DHORDnad)
   (S)-dihydroorotate + NAD+ -> H+ + NADH + Orotate  (cytoplasm)
   Genes: 913847.4.1106_11.peg or 913847.4.1107_10.peg

10. DUTP Diphosphatase (DUTPDP), EC 3.6.1.-, 3.6.1.23, 3.6.1.9
   dUTP + H2O -> dUMP + H+ + Diphosphate  (cytoplasm)
   Genes: LG8831_RS0101085 or WP_019293965.1 or LG8831_RS0107720

11. 5-Methylcytosine aminohydrolase (MCSNAH1r), EC 3.5.4.1
   5-Methylcytosine + H2O + H+ -> Ammonium + Thymine  (cytoplasm)
   Genes: LG8831_RS0105925